A KEGG organism pathway
Organism: Sphingobium sp. RAC03 (Prokaryotes > Bacteria > Alphaproteobacteria > Sphingobium)
Projected from a reference pathway through KEGG orthologs, so not all of it need apply to this organism.

Reactions
  Androstenedione => Androsta-1,4-diene-3,17-dione. Androstenedione + Acceptor <=> Androsta-1,4-diene-3,17-dione + Reduced acceptor (R09884, EC 1.3.99.4). Catalysed by 3-oxosteroid 1-dehydrogenase: BSY17_3477, BSY17_3832.
  3-Hydroxy-9,10-secoandrosta-1,3,5(10)-triene-9,17-dione => 3,4-Dihydroxy-9,10-secoandrosta-1,3,5(10)-triene-9,17-dione. 3-Hydroxy-9,10-secoandrosta-1,3,5(10)-triene-9,17-dione + Reduced FMN + Oxygen <=> 3,4-Dihydroxy-9,10-secoandrosta-1,3,5(10)-triene-9,17-dione + FMN + H2O (R09819, EC 1.14.14.12). Catalysed by 3-hydroxy-9,10-secoandrosta-1,3,5(10)-triene-9,17-dione monooxygenase reductase component: BSY17_1464.
  Testosterone => Androstenedione. Testosterone + NAD+ <=> Androstenedione + NADH + H+ (R01836, EC 1.1.1.51). Catalysed by 3(or 17)beta-hydroxysteroid dehydrogenase: BSY17_3924, BSY17_543.
  Testosterone => Androstenedione. Testosterone + NADP+ <=> Androstenedione + NADPH + H+ (R01838, EC 1.1.1.51). Catalysed by 3(or 17)beta-hydroxysteroid dehydrogenase: BSY17_3924, BSY17_543.
  Epiandrosterone => 5alpha-Androstane-3,17-dione. Epiandrosterone + NAD+ <=> 5alpha-Androstane-3,17-dione + NADH + H+ (R09956, EC 1.1.1.51). Catalysed by 3(or 17)beta-hydroxysteroid dehydrogenase: BSY17_3924, BSY17_543.
  Dehydroepiandrosterone => 5-Androstene-3,17-dione. Dehydroepiandrosterone + NAD+ <=> 5-Androstene-3,17-dione + NADH + H+ (R09957, EC 1.1.1.51). Catalysed by 3(or 17)beta-hydroxysteroid dehydrogenase: BSY17_3924, BSY17_543.

The pathway described above: Steroid degradation - Sphingobium sp. RAC03
KEGG pathway sphr00984
Class: Metabolism > Xenobiotics biodegradation and metabolism
